One subsystem of Roseibacterium-elongatum (paromita98/RECONSTRUCTION-OF-GENOME-SCALE-METABOLIC-MODEL), a genome-scale metabolic model of Roseicyclus elongatus: 3 reactions and 3 genes.

- H+ + NADPH + Acetoacetyl-CoA => NADP + (S)-3-Hydroxybutyryl-CoA in the cytosol. (S)-3-Hydroxybutanoyl-CoA:NADP+ oxidoreductase (EC 1.1.1.157), encoded by NZ_CP004372_1_1494604_1493771.
- 2 H+ + NADPH + Acetoacetyl-CoA => NADP + 3-Hydroxybutanoyl-CoA in the cytosol. (S)-3-Hydroxybutanoyl-CoA:NADP+ oxidoreductase (EC 1.1.1.36), encoded by NZ_CP004372_1_2295859_2297715 or NZ_CP004372_1_3503063_3505222 or NZ_CP004372_1_1494604_1493771.
- H+ + NADH + 3-Oxoadipyl-CoA => NAD + (3S)-3-Hydroxyadipyl-CoA in the cytosol. (S)-3-hydroxyacyl-CoA:NAD+ oxidoreductase (EC 1.1.1.35), encoded by NZ_CP004372_1_2295859_2297715 or NZ_CP004372_1_3503063_3505222.

Genes: NZ_CP004372_1_1494604_1493771, NZ_CP004372_1_2295859_2297715, NZ_CP004372_1_3503063_3505222

Subsystem: PYR-TO-BUT-NADPH